Transport, Outer Membrane in Enterococcus faecalis V583
Subsystem of EMBL GEMs Enterococcus faecalis V583, a genome-scale metabolic model of Enterococcus faecalis V583. It holds 7 reactions and 1 gene.
The model file names no subsystems; reactions are grouped by the subsystem or pathway that their identifiers have in BiGG, VMH, KEGG or MetaCyc, so a group may be only a fragment of its pathway.

- 2-Dehydro-D-gluconate [extracellular space] <-> 2-Dehydro-D-gluconate [periplasm]. Ketogluconate transport via diffusion  extracellular to periplasm, no gene assigned.
- 3-Oxoadipate [extracellular space] <-> 3-Oxoadipate [periplasm]. 3OXOADPt LPAREN ex RPAREN, no gene assigned.
- Adenosine [extracellular space] <-> Adenosine [periplasm]. Adenosine transport via diffusion (extracellular to periplasm), no gene assigned.
- Fe-enterobactin [extracellular space] + H+ [periplasm] -> H+ [cytosol] + Fe-enterobactin [periplasm]. Fe-enterobactin transport via ton system (extracellular), no gene assigned.
- 4-Hydroxyphenylacetate [extracellular space] <-> 4-Hydroxyphenylacetate [periplasm]. 4-hydroxyphenylacetate transport via diffusion (extracellular to periplasm), encoded by NP_814971.1.
- H+ [periplasm] + Salmochelin-S4-Fe-III [extracellular space] -> H+ [cytosol] + Salmochelin-S4-Fe-III [periplasm]. Salmochelin S4 Fe III transport via ton system extracellular, no gene assigned.
- Uridine [extracellular space] <-> Uridine [periplasm]. Uridine transport via diffusion (extracellular to periplasm), no gene assigned.